Membrane Lipid Metabolism in Escherichia coli str. K-12 substr. MG1655
Subsystem of iML1515_standlized (Lactobacillus_reuteri_MM41A_GEM), a genome-scale metabolic model of Escherichia coli str. K-12 substr. MG1655. It holds 43 reactions and 17 genes.
The model file names no subsystems; reactions are grouped by the subsystem or pathway that their identifiers have in BiGG, VMH, KEGG or MetaCyc, so a group may be only a fragment of its pathway.

reaction | equation | compartment | EC | gene rule | PMID
ACOAD8f: Acyl-CoA dehydrogenase (octadecanoyl-CoA) | Flavin adenine dinucleotide oxidized + Stearoyl-CoA (n-C18:0CoA) ⇌ Flavin adenine dinucleotide reduced + Trans-Octadec-2-enoyl-CoA | cytosol | - | fadE [b0221] | -
ECOAH8: 3-hydroxyacyl-CoA dehydratase (3-hydroxyoctadecanoyl-CoA) | (S)-3-Hydroxyoctadecanoyl-CoA ⇌ H2O + Trans-Octadec-2-enoyl-CoA | cytosol | 4.2.1.134, 4.2.1.17 | fadJ [b2341] or fadB [b3846] | -
CTECOAI8: 3-cis-2-trans-enoyl-CoA isomerase | Octadecenoyl-CoA (n-C18:1CoA) ⇌ Trans-Octadec-2-enoyl-CoA | cytosol | 5.3.3.8 | fadB [b3846] | -
ACOAD5f: Acyl-CoA dehydrogenase (dodecanoyl-CoA) | Dodecanoyl-CoA (n-C12:0CoA) + Flavin adenine dinucleotide oxidized ⇌ Trans-Dodec-2-enoyl-CoA + Flavin adenine dinucleotide reduced | cytosol | 1.3.3.6, 1.3.8.7, 1.3.8.8, 1.3.99.-, 1.3.99.3 | fadE [b0221] | -
ECOAH5: 3-hydroxyacyl-CoA dehydratase (3-hydroxydodecanoyl-CoA) | (S)-3-Hydroxydodecanoyl-CoA ⇌ Trans-Dodec-2-enoyl-CoA + H2O | cytosol | 4.2.1.17, 4.2.1.74 | fadJ [b2341] or fadB [b3846] | -
ACOAD3f: Acyl-CoA dehydrogenase (octanoyl-CoA) | Flavin adenine dinucleotide oxidized + Octanoyl-CoA (n-C8:0CoA) ⇌ Flavin adenine dinucleotide reduced + Trans-Oct-2-enoyl-CoA | cytosol | 1.3.3.6, 1.3.8.7, 1.3.8.8, 1.3.99.-, 1.3.99.3 | fadE [b0221] | -
ECOAH3: 3-hydroxyacyl-CoA dehydratase (3-hydroxyoctanoyl-CoA) | (S)-3-Hydroxyoctanoyl-CoA ⇌ H2O + Trans-Oct-2-enoyl-CoA | cytosol | 4.2.1.17, 4.2.1.74 | fadJ [b2341] or fadB [b3846] | -
ACOAD2f: Acyl-CoA dehydrogenase (hexanoyl-CoA) | Flavin adenine dinucleotide oxidized + Hexanoyl-CoA (n-C6:0CoA) ⇌ Flavin adenine dinucleotide reduced + Trans-Hex-2-enoyl-CoA | cytosol | 1.3.99.3 | fadE [b0221] | -
ECOAH2: 3-hydroxyacyl-CoA dehydratase (3-hydroxyhexanoyl-CoA) | (S)-3-Hydroxyhexanoyl-CoA ⇌ H2O + Trans-Hex-2-enoyl-CoA | cytosol | 4.2.1.17, 4.2.1.74 | fadJ [b2341] or fadB [b3846] | -
ACOAD4f: Acyl-CoA dehydrogenase (decanoyl-CoA) | Decanoyl-CoA (n-C10:0CoA) + Flavin adenine dinucleotide oxidized ⇌ Trans-Dec-2-enoyl-CoA + Flavin adenine dinucleotide reduced | cytosol | 1.3.99.3 | fadE [b0221] | -
ECOAH4: 3-hydroxyacyl-CoA dehydratase (3-hydroxydecanoyl-CoA) | (S)-3-Hydroxydecanoyl-CoA ⇌ Trans-Dec-2-enoyl-CoA + H2O | cytosol | 4.2.1.17, 4.2.1.74 | fadJ [b2341] or fadB [b3846] | -
ACOAD6f: Acyl-CoA dehydrogenase (tetradecanoyl-CoA) | Flavin adenine dinucleotide oxidized + Tetradecanoyl-CoA (n-C14:0CoA) ⇌ Flavin adenine dinucleotide reduced + Trans-Tetradec-2-enoyl-CoA | cytosol | 1.3.3.6, 1.3.8.7, 1.3.8.8, 1.3.8.9, 1.3.99.-, 1.3.99.3 | fadE [b0221] | -
ECOAH6: 3-hydroxyacyl-CoA dehydratase (3-hydroxytetradecanoyl-CoA) | (S)-3-Hydroxytetradecanoyl-CoA ⇌ H2O + Trans-Tetradec-2-enoyl-CoA | cytosol | 4.2.1.17, 4.2.1.74 | fadJ [b2341] or fadB [b3846] | -
CTECOAI6: 3-cis-2-trans-enoyl-CoA isomerase | Tetradecenoyl-CoA (n-C14:1CoA) ⇌ Trans-Tetradec-2-enoyl-CoA | cytosol | 5.3.3.8 | fadB [b3846] | -
HACD8: 3-hydroxyacyl-CoA dehydrogenase (3-oxooctadecanoyl-CoA), peroxisomal | 3-Oxooctadecanoyl-CoA + H+ + Nicotinamide adenine dinucleotide - reduced ⇌ (S)-3-Hydroxyoctadecanoyl-CoA + Nicotinamide adenine dinucleotide | cytosol | 1.1.1.35 | fadB [b3846] or fadJ [b2341] | -
ACACT8r: Acetyl-CoA acyltransferase (hexadecanoyl-CoA), (r) | 3-Oxooctadecanoyl-CoA + Coenzyme A ⇌ Acetyl-CoA + Palmitoyl-CoA (n-C16:0CoA) | cytosol | - | fadI [b2342] or fadA [b3845] | -
ACCOAC: Acetyl-CoA carboxylase | Acetyl-CoA + ATP + Bicarbonate → ADP + H+ + Malonyl CoA + Phosphate | cytosol | 6.4.1.2 | accC [b3256] and accD [b2316] and accB [b3255] and accA [b0185] | -
MCOATA: Malonyl-CoA-ACP transacylase | Acyl carrier protein + Malonyl CoA ⇌ Coenzyme A + Malonyl-[acyl-carrier protein] | cytosol | 2.3.1.-, 2.3.1.0, 2.3.1.39, 2.3.1.85, 2.3.1.86 | acpP [b1094] and fabD [b1092] | -
MACPD: Malonyl-ACP decarboxylase | H+ + Malonyl-[acyl-carrier protein] → Acetyl-ACP + CO2 | cytosol | 2.3.1.-, 4.1.1.87 | fabB [b2323] | -
KAS14: Beta-ketoacyl-ACP synthase | Acetyl-ACP + H+ + Malonyl-[acyl-carrier protein] → Acyl carrier protein + Acetoacetyl-ACP + CO2 | cytosol | 2.3.1.-, 2.3.1.179, 2.3.1.180, 2.3.1.41, 2.3.1.85, 2.3.1.86 | fabB [b2323] or fabF [b1095] | -
ACOATA: Acetyl-CoA ACP transacylase | Acyl carrier protein + Acetyl-CoA ⇌ Acetyl-ACP + Coenzyme A | cytosol | 2.3.1.-, 2.3.1.179, 2.3.1.180, 2.3.1.38, 2.3.1.41, 2.3.1.85, 2.3.1.86 | acpP [b1094] and fabH [b1091] | -
KAS15: Beta-ketoacyl-ACP synthase (2) | Acetyl-CoA + H+ + Malonyl-[acyl-carrier protein] → Acetoacetyl-ACP + CO2 + Coenzyme A | cytosol | 2.3.1.180 | fabH [b1091] | -
ACACT7r: Acetyl-CoA C-acyltransferase (tetradecanoyl-CoA) (r) | Acetyl-CoA + Tetradecanoyl-CoA (n-C14:0CoA) ⇌ 3-Oxohexadecanoyl-CoA + Coenzyme A | cytosol | 2.3.1.155, 2.3.1.16, 2.3.1.9 | fadI [b2342] or fadA [b3845] | -
HACD7: 3-hydroxyacyl-CoA dehydrogenase (3-oxohexadecanoyl-CoA) | 3-Oxohexadecanoyl-CoA + H+ + Nicotinamide adenine dinucleotide - reduced ⇌ (S)-3-Hydroxyhexadecanoyl-CoA + Nicotinamide adenine dinucleotide | cytosol | 1.1.1.211, 1.1.1.35 | fadJ [b2341] or fadB [b3846] | -
ECOAH7: 3-hydroxyacyl-CoA dehydratase (3-hydroxyhexadecanoyl-CoA) | (S)-3-Hydroxyhexadecanoyl-CoA ⇌ H2O + Trans-Hexadec-2-enoyl-CoA | cytosol | 4.2.1.17, 4.2.1.74 | fadJ [b2341] or fadB [b3846] | -
ACOAD7f: Acyl-CoA dehydrogenase (hexadecanoyl-CoA) | Flavin adenine dinucleotide oxidized + Palmitoyl-CoA (n-C16:0CoA) ⇌ Flavin adenine dinucleotide reduced + Trans-Hexadec-2-enoyl-CoA | cytosol | 1.3.3.6, 1.3.8.7, 1.3.8.8, 1.3.8.9, 1.3.99.-, 1.3.99.3 | fadE [b0221] | -
CTECOAI7: 3-cis-2-trans-enoyl-CoA isomerase | Hexadecenoyl-CoA (n-C16:1CoA) ⇌ Trans-Hexadec-2-enoyl-CoA | cytosol | 5.3.3.8 | fadB [b3846] | -
ACACT2r: Acetyl-CoA C-acyltransferase (butanoyl-CoA) (r) | Acetyl-CoA + Butanoyl-CoA ⇌ 3-Oxohexanoyl-CoA + Coenzyme A | cytosol | 2.3.1.16, 2.3.1.9 | fadI [b2342] or fadA [b3845] | -
HACD2: 3-hydroxyacyl-CoA dehydrogenase (3-oxohexanoyl-CoA) | 3-Oxohexanoyl-CoA + H+ + Nicotinamide adenine dinucleotide - reduced ⇌ (S)-3-Hydroxyhexanoyl-CoA + Nicotinamide adenine dinucleotide | cytosol | 1.1.1.211, 1.1.1.35 | fadB [b3846] or fadJ [b2341] | -
ACACT3r: Acetyl-CoA C-acyltransferase (hexanoyl-CoA) (r) | Acetyl-CoA + Hexanoyl-CoA (n-C6:0CoA) ⇌ 3-Oxooctanoyl-CoA + Coenzyme A | cytosol | 2.3.1.9 | fadI [b2342] or fadA [b3845] | -
HACD3: 3-hydroxyacyl-CoA dehydrogenase (3-oxooctanoyl-CoA) | 3-Oxooctanoyl-CoA + H+ + Nicotinamide adenine dinucleotide - reduced ⇌ (S)-3-Hydroxyoctanoyl-CoA + Nicotinamide adenine dinucleotide | cytosol | 1.1.1.211, 1.1.1.35 | fadB [b3846] or fadJ [b2341] | -
ACACT4r: Acetyl-CoA C-acyltransferase (octanoyl-CoA) (r) | Acetyl-CoA + Octanoyl-CoA (n-C8:0CoA) ⇌ 3-Oxodecanoyl-CoA + Coenzyme A | cytosol | 2.3.1.16, 2.3.1.9 | fadI [b2342] or fadA [b3845] | -
HACD4: 3-hydroxyacyl-CoA dehydrogenase (3-oxodecanoyl-CoA) | 3-Oxodecanoyl-CoA + H+ + Nicotinamide adenine dinucleotide - reduced ⇌ (S)-3-Hydroxydecanoyl-CoA + Nicotinamide adenine dinucleotide | cytosol | 1.1.1.211, 1.1.1.35 | fadB [b3846] or fadJ [b2341] | -
ACACT5r: Acetyl-CoA C-acyltransferase (decanoyl-CoA) (r) | Acetyl-CoA + Decanoyl-CoA (n-C10:0CoA) ⇌ 3-Oxododecanoyl-CoA + Coenzyme A | cytosol | 2.3.1.9 | fadA [b3845] or fadI [b2342] | -
HACD5: 3-hydroxyacyl-CoA dehydrogenase (3-oxododecanoyl-CoA) | 3-Oxododecanoyl-CoA + H+ + Nicotinamide adenine dinucleotide - reduced ⇌ (S)-3-Hydroxydodecanoyl-CoA + Nicotinamide adenine dinucleotide | cytosol | 1.1.1.211, 1.1.1.35 | fadB [b3846] or fadJ [b2341] | -
ACACT6r: Acetyl-CoA C-acyltransferase (dodecanoyl-CoA) (r) | Acetyl-CoA + Dodecanoyl-CoA (n-C12:0CoA) ⇌ 3-Oxotetradecanoyl-CoA + Coenzyme A | cytosol | 2.3.1.16, 2.3.1.9 | fadI [b2342] or fadA [b3845] | -
HACD6: 3-hydroxyacyl-CoA dehydrogenase (3-oxotetradecanoyl-CoA) | 3-Oxotetradecanoyl-CoA + H+ + Nicotinamide adenine dinucleotide - reduced ⇌ (S)-3-Hydroxytetradecanoyl-CoA + Nicotinamide adenine dinucleotide | cytosol | 1.1.1.211, 1.1.1.35 | fadB [b3846] or fadJ [b2341] | -
ACACT1r: Acetyl-CoA C-acetyltransferase | 2 Acetyl-CoA ⇌ Acetoacetyl-CoA + Coenzyme A | cytosol | 2.3.1.9 | fadI [b2342] or atoB [b2224] or fadA [b3845] | -
HACD1: 3-hydroxyacyl-CoA dehydrogenase (acetoacetyl-CoA) | Acetoacetyl-CoA + H+ + Nicotinamide adenine dinucleotide - reduced ⇌ (S)-3-Hydroxybutanoyl-CoA + Nicotinamide adenine dinucleotide | cytosol | 1.1.1.35 | fadB [b3846] or fadJ [b2341] | -
ECOAH1: 3-hydroxyacyl-CoA dehydratase (3-hydroxybutanoyl-CoA) | (S)-3-Hydroxybutanoyl-CoA ⇌ Crotonoyl-CoA + H2O | cytosol | 4.2.1.150, 4.2.1.17, 4.2.1.55 | fadJ [b2341] or fadB [b3846] | -
ACOAD1fr: Acyl-CoA dehydrogenase (butanoyl-CoA) | Crotonoyl-CoA + Flavin adenine dinucleotide reduced → Butanoyl-CoA + Flavin adenine dinucleotide oxidized | cytosol | - | ydiO [b1695] | -
ACOAD1f: Acyl-CoA dehydrogenase (butanoyl-CoA) | Butanoyl-CoA + Flavin adenine dinucleotide oxidized → Crotonoyl-CoA + Flavin adenine dinucleotide reduced | cytosol | 1.3.3.6, 1.3.8.1, 1.3.8.7, 1.3.99.-, 1.3.99.3 | fadE [b0221] | -
ACOXT: Acetyl-CoA:oxalate CoA-transferase | Acetyl-CoA + Oxalate ⇌ Acetate + Oxalyl-CoA | cytosol | - | yfdE [b2371] | -